One subsystem of Published model iSB619, a genome-scale metabolic model of Staphylococcus aureus subsp. aureus N315: 2 reactions and 3 genes.
The model file names no subsystems; reactions are grouped by the subsystem or pathway that their identifiers have in BiGG, VMH, KEGG or MetaCyc, so a group may be only a fragment of its pathway.

reaction | equation | compartment | EC | gene rule | PMID
L-alanine dehydrogenase | L-Alanine + H2O + Nicotinamide adenine dinucleotide -> H+ + Nicotinamide adenine dinucleotide - reduced + Ammonium + Pyruvate | cytosol | 1.4.1.1 | SA1272 or SA1531 | -
ornithine transacetylase | N2-Acetyl-L-ornithine + L-Glutamate <-> N-Acetyl-L-glutamate + Ornithine | cytosol | 2.3.1.35 | SA0177 | -

Subsystem: Amino Acid Metabolism